HepG2model (SysBioChalmers/EnzymeConstrained_humanModels): Serotonin and melatonin biosynthesis
Organism: Homo sapiens
6 reactions and 12 genes.

1. HMR_4537, EC 1.14.16.4
   O2 + tetrahydrobiopterin + tryptophan → 4alpha-hydroxytetrahydrobiopterin + 5-hydroxy-L-tryptophan  (cytosol)
   Genes: TPH1 or TPH2

2. HMR_4545, EC 4.1.1.28
   5-hydroxy-L-tryptophan → CO2 + serotonin  (cytosol)
   Genes: DDC

3. HMR_4558, EC 1.4.3.4
   H2O + O2 + serotonin → 5-hydroxyindoleacetaldehyde + H2O2 + NH3  (cytosol)
   Genes: MAOB or MAOA

4. HMR_4559, EC 1.2.1.3
   5-hydroxyindoleacetaldehyde + H2O + NAD+ → 5-hydroxyindoleacetate + H+ + NADH  (cytosol)
   Genes: ALDH3A2 or ALDH2 or ALDH1B1 or ALDH9A1 or ALDH7A1

5. HMR_4560, EC 1.2.3.1
   5-hydroxyindoleacetaldehyde + H2O + O2 → 5-hydroxyindoleacetate + H2O2  (cytosol)
   Genes: AOX1

6. HMR_4548, EC 1.14.14.1
   6-hydroxymelatonin + H+ ⇌ hydroxide + melatonin  (cytosol)
   Genes: CYP1A1